Oxidative Phosphorylation in Escherichia coli (genome 562.64246)
Subsystem of BiGGr 562_64246, a genome-scale metabolic model of Escherichia coli (genome 562.64246). It holds 49 reactions and 94 genes.
The model file names no subsystems; reactions are grouped by the subsystem or pathway that their identifiers have in BiGG, VMH, KEGG or MetaCyc, so a group may be only a fragment of its pathway.

1. glycerol-3-phosphate dehydrogenase (ubiquinone-8)
   sn-glycerol 3-phosphate(2-) + ubiquinone-8 => glycerone phosphate(2-) + ubiquinol-8  (cytosol)
   Genes: (GGCOJIHN_05226 and GGCOJIHN_05227 and GGCOJIHN_05228) or GGCOJIHN_03868

2. gamma-butyrobetainyl-CoA: carnitine CoA transferase, EC 2.8.3.21
   gamma-butyrobetainyl-CoA(3-) + (R)-carnitine <=> (R)-carnitinyl-CoA(3-) + 4-(trimethylammonio)butanoate  (cytosol)
   Genes: GGCOJIHN_02700

3. crotonobetainyl-CoA: carnitine CoA transferase, EC 2.8.3.21
   (R)-carnitine + (E)-4-(trimethylammonio)but-2-enoyl-CoA(3-) <=> (R)-carnitinyl-CoA(3-) + (E)-4-(trimethylammonio)but-2-enoate  (cytosol)
   Genes: GGCOJIHN_02700

4. Carnityl-CoA dehydratse, EC 4.2.1.149
   (R)-carnitinyl-CoA(3-) <=> (E)-4-(trimethylammonio)but-2-enoyl-CoA(3-) + H2O  (cytosol)
   Genes: GGCOJIHN_02702

5. carnitine-CoA racemase, EC 5.1.1
   (R)-carnitinyl-CoA(3-) <=> (S)-carnitinyl-CoA(3-)  (cytosol)
   Genes: GGCOJIHN_02702

6. Crotonobetaine-CoA Ligase
   ATP(4-) + coenzyme A(4-) + (E)-4-(trimethylammonio)but-2-enoate => ADP(3-) + (E)-4-(trimethylammonio)but-2-enoyl-CoA(3-) + phosphate  (cytosol)
   Genes: GGCOJIHN_02701

7. ATP synthase (four protons for one ATP) (periplasm), EC 3.6.3.14
   ADP(3-) [cytosol] + 4 hydron [periplasm] + phosphate [cytosol] <=> ATP(4-) [cytosol] + H2O [cytosol] + 3 hydron [cytosol]
   Genes: (GGCOJIHN_03529 and GGCOJIHN_03537 and GGCOJIHN_03535 and GGCOJIHN_03533 and GGCOJIHN_03534 and GGCOJIHN_03536 and GGCOJIHN_03530 and GGCOJIHN_03532 and GGCOJIHN_03531) or (GGCOJIHN_03537 and GGCOJIHN_03535 and GGCOJIHN_03533 and GGCOJIHN_03534 and GGCOJIHN_03536 and GGCOJIHN_03530 and GGCOJIHN_03532 and GGCOJIHN_03531)

8. polyphosphate kinase
   ATP(4-) + diphosphate(3-) => ADP(3-) + triphosphate(4-)  (cytosol)
   Genes: GGCOJIHN_04902

9. polyphosphate kinase
   ATP(4-) + phosphate => ADP(3-) + diphosphate(3-)  (cytosol)
   Genes: GGCOJIHN_04902

10. D-Carnitine-CoA Ligase
   ATP(4-) + coenzyme A(4-) + (S)-carnitine => ADP(3-) + (S)-carnitinyl-CoA(3-) + phosphate  (cytosol)
   Genes: GGCOJIHN_02701

11. Carnitine-CoA Ligase
   ATP(4-) + coenzyme A(4-) + (R)-carnitine => ADP(3-) + (R)-carnitinyl-CoA(3-) + phosphate  (cytosol)
   Genes: GGCOJIHN_02699

12. NADH dehydrogenase (demethylmenaquinone-8 & 0 protons)
   2-demethylmenaquinone-8 + hydron + NADH(2-) => 2-demethylmenaquinol-8 + NAD(1-)  (cytosol)
   Genes: GGCOJIHN_01222 or GGCOJIHN_01420 or GGCOJIHN_02692 or GGCOJIHN_03559

13. Trimethylamine N-oxide reductase (demethylmenaquinol 8)
   2-demethylmenaquinol-8 + hydron + trimethylamine N-oxide => 2-demethylmenaquinone-8 + H2O + trimethylammonium  (cytosol)
   Genes: GGCOJIHN_01694 and GGCOJIHN_01693 and GGCOJIHN_01695

14. glycerol-3-phosphate dehydrogenase (demethylmenaquinone-8), EC 1.1.99.5
   2-demethylmenaquinone-8 + sn-glycerol 3-phosphate(2-) => 2-demethylmenaquinol-8 + glycerone phosphate(2-)  (cytosol)
   Genes: GGCOJIHN_05226 and GGCOJIHN_05227 and GGCOJIHN_05228

15. Dimethyl sulfoxide reductase (Demethylmenaquinol 8)
   2-demethylmenaquinol-8 + dimethyl sulfoxide => 2-demethylmenaquinone-8 + dimethyl sulfide + H2O  (cytosol)
   Genes: GGCOJIHN_01694 and GGCOJIHN_01693 and GGCOJIHN_01695

16. NADPH Quinone Reductase (2-Demethylmenaquinone-8)
   2-demethylmenaquinone-8 + hydron + NADPH(4-) => 2-demethylmenaquinol-8 + NADP(3-)  (cytosol)
   Genes: GGCOJIHN_04260

17. Trimethylamine N-oxide reductase (demethylmenaquinol 8) (periplasm)
   2-demethylmenaquinol-8 [cytosol] + hydron [periplasm] + trimethylamine N-oxide [periplasm] => 2-demethylmenaquinone-8 [cytosol] + H2O [periplasm] + trimethylammonium [periplasm]
   Genes: (GGCOJIHN_01427 and GGCOJIHN_01428) or (GGCOJIHN_05765 and GGCOJIHN_05764)

18. Hydrogenase (Demethylmenaquinone-8: 2 protons) (periplasm), EC 1.18.99.1
   2-demethylmenaquinone-8 [cytosol] + dihydrogen [cytosol] + 2 hydron [cytosol] => 2-demethylmenaquinol-8 [cytosol] + 2 hydron [periplasm]
   Genes: (GGCOJIHN_01532 and GGCOJIHN_01531 and GGCOJIHN_01533) or (GGCOJIHN_04289 and GGCOJIHN_04286 and GGCOJIHN_04287 and GGCOJIHN_04288)

19. Dimethyl sulfoxide reductase (Demethylmenaquinol 8) (periplasm)
   2-demethylmenaquinol-8 [cytosol] + dimethyl sulfoxide [periplasm] => 2-demethylmenaquinone-8 [cytosol] + dimethyl sulfide [periplasm] + H2O [periplasm]
   Genes: GGCOJIHN_05765 and GGCOJIHN_05764

20. NADH dehydrogenase (demethylmenaquinone-8 & 3 protons) (periplasm), EC 1.6.5.3
   2-demethylmenaquinone-8 [cytosol] + 4 hydron [cytosol] + NADH(2-) [cytosol] => 2-demethylmenaquinol-8 [cytosol] + 3 hydron [periplasm] + NAD(1-) [cytosol]
   Genes: GGCOJIHN_05195 and GGCOJIHN_05197 and GGCOJIHN_05190 and GGCOJIHN_05192 and GGCOJIHN_05196 and GGCOJIHN_05186 and GGCOJIHN_05198 and GGCOJIHN_05187 and GGCOJIHN_05191 and GGCOJIHN_05193 and GGCOJIHN_05188 and GGCOJIHN_05194 and GGCOJIHN_05189

21. NAD(P) transhydrogenase (periplasm), EC 1.6.1.1
   2 hydron [periplasm] + NADH(2-) [cytosol] + NADP(3-) [cytosol] => 2 hydron [cytosol] + NAD(1-) [cytosol] + NADPH(4-) [cytosol]
   Genes: GGCOJIHN_00660 and GGCOJIHN_00661

22. NADH dehydrogenase (menaquinone-8 & 0 protons)
   hydron + menaquinone-8 + NADH(2-) => menaquinol-8 + NAD(1-)  (cytosol)
   Genes: GGCOJIHN_01222 or GGCOJIHN_03559 or GGCOJIHN_02692 or GGCOJIHN_01420

23. Dimethyl sulfoxide reductase (Menaquinol 8)
   dimethyl sulfoxide + menaquinol-8 => dimethyl sulfide + H2O + menaquinone-8  (cytosol)
   Genes: (GGCOJIHN_00625 and GGCOJIHN_00626 and GGCOJIHN_00624 and GGCOJIHN_00623) or (GGCOJIHN_01694 and GGCOJIHN_01693 and GGCOJIHN_01695)

24. glycerol-3-phosphate dehydrogenase (menaquinone-8)
   sn-glycerol 3-phosphate(2-) + menaquinone-8 => glycerone phosphate(2-) + menaquinol-8  (cytosol)
   Genes: GGCOJIHN_05226 and GGCOJIHN_05227 and GGCOJIHN_05228

25. Trimethylamine N-oxide reductase (menaquinol 8)
   hydron + menaquinol-8 + trimethylamine N-oxide => H2O + menaquinone-8 + trimethylammonium  (cytosol)
   Genes: (GGCOJIHN_01694 and GGCOJIHN_01693 and GGCOJIHN_01695) or (GGCOJIHN_00625 and GGCOJIHN_00626 and GGCOJIHN_00624 and GGCOJIHN_00623)

26. Hydrogenase (menaquinone8: 2 protons) (periplasm)
   dihydrogen [cytosol] + 2 hydron [cytosol] + menaquinone-8 [cytosol] => 2 hydron [periplasm] + menaquinol-8 [cytosol]
   Genes: (GGCOJIHN_01532 and GGCOJIHN_01531 and GGCOJIHN_01533) or (GGCOJIHN_04289 and GGCOJIHN_04286 and GGCOJIHN_04287 and GGCOJIHN_04288)

27. Trimethylamine N-oxide reductase (menaquinol 8) (periplasm)
   hydron [periplasm] + menaquinol-8 [cytosol] + trimethylamine N-oxide [periplasm] => H2O [periplasm] + menaquinone-8 [cytosol] + trimethylammonium [periplasm]
   Genes: (GGCOJIHN_01427 and GGCOJIHN_01428) or (GGCOJIHN_05765 and GGCOJIHN_05764)

28. L-Lactate dehydrogenase (menaquinone), EC 1.1.2.3
   (S)-lactate + menaquinone-8 => menaquinol-8 + pyruvate  (cytosol)
   Genes: (GGCOJIHN_02403 and GGCOJIHN_02401 and GGCOJIHN_02402) or GGCOJIHN_03667

29. Dimethyl sulfoxide reductase (Menaquinol 8) (periplasm)
   dimethyl sulfoxide [periplasm] + menaquinol-8 [cytosol] => dimethyl sulfide [periplasm] + H2O [periplasm] + menaquinone-8 [cytosol]
   Genes: GGCOJIHN_05765 and GGCOJIHN_05764

30. NADPH Quinone Reductase (Menaquinone-8)
   hydron + menaquinone-8 + NADPH(4-) => menaquinol-8 + NADP(3-)  (cytosol)
   Genes: GGCOJIHN_04260

31. cytochrome oxidase bd (menaquinol-8: 2 protons) (periplasm)
   2 hydron [cytosol] + menaquinol-8 [cytosol] + 0.5 dioxygen [cytosol] => H2O [cytosol] + 2 hydron [periplasm] + menaquinone-8 [cytosol]
   Genes: GGCOJIHN_01527 and GGCOJIHN_01526

32. NADH dehydrogenase (menaquinone-8 & 3 protons) (periplasm), EC 1.6.5.3
   4 hydron [cytosol] + menaquinone-8 [cytosol] + NADH(2-) [cytosol] => 3 hydron [periplasm] + menaquinol-8 [cytosol] + NAD(1-) [cytosol]
   Genes: GGCOJIHN_05195 and GGCOJIHN_05197 and GGCOJIHN_05190 and GGCOJIHN_05192 and GGCOJIHN_05196 and GGCOJIHN_05186 and GGCOJIHN_05198 and GGCOJIHN_05187 and GGCOJIHN_05191 and GGCOJIHN_05193 and GGCOJIHN_05188 and GGCOJIHN_05194 and GGCOJIHN_05189

33. quinol monooxygenase (menaquinol 8)
   menaquinol-8 + 2 dioxygen => 2 hydron + menaquinone-8 + 2 superoxide  (cytosol)
   Genes: GGCOJIHN_04259

34. nitrite Reductase (NADH), EC 1.7.1.15, 1.7.1.4
   5 hydron + 3 NADH(2-) + nitrite => 2 H2O + 3 NAD(1-) + ammonium  (cytosol)
   Genes: GGCOJIHN_03926 and GGCOJIHN_03927

35. NAD transhydrogenase, EC 1.6.1.1, 1.6.1.2, 1.6.1.3
   NAD(1-) + NADPH(4-) => NADH(2-) + NADP(3-)  (cytosol)
   Genes: GGCOJIHN_03293

36. NADH dehydrogenase (ubiquinone-8 )
   hydron + NADH(2-) + ubiquinone-8 => NAD(1-) + ubiquinol-8  (cytosol)
   Genes: GGCOJIHN_01222 or GGCOJIHN_02692 or GGCOJIHN_03559 or GGCOJIHN_01420

37. NADH dehydrogenase (ubiquinone-8 & 3 protons) (periplasm), EC 1.6.5.3
   4 hydron [cytosol] + NADH(2-) [cytosol] + ubiquinone-8 [cytosol] => 3 hydron [periplasm] + NAD(1-) [cytosol] + ubiquinol-8 [cytosol]
   Genes: GGCOJIHN_04427

38. cytochrome oxidase bd (ubiquinol-8: 2 protons) (periplasm)
   2 hydron [cytosol] + 0.5 dioxygen [cytosol] + ubiquinol-8 [cytosol] => H2O [cytosol] + 2 hydron [periplasm] + ubiquinone-8 [cytosol]
   Genes: (GGCOJIHN_01527 and GGCOJIHN_01526) or (GGCOJIHN_01938 and GGCOJIHN_01939 and GGCOJIHN_01937)

39. NADPH Quinone Reductase (Ubiquinone-8)
   hydron + NADPH(4-) + ubiquinone-8 => NADP(3-) + ubiquinol-8  (cytosol)
   Genes: GGCOJIHN_04260

40. hydrogenase (ubiquinone-8: 2 protons) (periplasm)
   dihydrogen [cytosol] + 2 hydron [cytosol] + ubiquinone-8 [cytosol] => 2 hydron [periplasm] + ubiquinol-8 [cytosol]
   Genes: (GGCOJIHN_01532 and GGCOJIHN_01531 and GGCOJIHN_01533) or (GGCOJIHN_04289 and GGCOJIHN_04286 and GGCOJIHN_04287 and GGCOJIHN_04288) or (GGCOJIHN_04637 and GGCOJIHN_04636 and GGCOJIHN_04635 and GGCOJIHN_04639 and GGCOJIHN_04638 and GGCOJIHN_04640)

41. cytochrome oxidase bo3 (ubiquinol-8: 4 protons) (periplasm)
   4 hydron [cytosol] + 0.5 dioxygen [cytosol] + ubiquinol-8 [cytosol] => H2O [cytosol] + 4 hydron [periplasm] + ubiquinone-8 [cytosol]
   Genes: GGCOJIHN_02275 and GGCOJIHN_02276 and GGCOJIHN_02278 and GGCOJIHN_02277

42. formate dehydrogenase (quinone-8) (periplasm)
   formate [periplasm] + 2 hydron [cytosol] + ubiquinone-8 [cytosol] => CO2 [periplasm] + hydron [periplasm] + ubiquinol-8 [cytosol]
   Genes: (GGCOJIHN_03368 and GGCOJIHN_03366 and GGCOJIHN_03369) or (GGCOJIHN_00474 and GGCOJIHN_00477 and GGCOJIHN_00476)

43. Formate Dehydrogenase (menaquinone-8) (periplasm)
   formate [periplasm] + 2 hydron [cytosol] + menaquinone-8 [cytosol] => CO2 [periplasm] + hydron [periplasm] + menaquinol-8 [cytosol]
   Genes: (GGCOJIHN_00474 and GGCOJIHN_00477 and GGCOJIHN_00476) or (GGCOJIHN_03368 and GGCOJIHN_03366 and GGCOJIHN_03369)

44. pyruvate oxidase
   H2O + pyruvate + ubiquinone-8 => acetate + CO2 + ubiquinol-8  (cytosol)
   Genes: GGCOJIHN_01718

45. Glucose dehydrogenase (ubiquinone-8 as acceptor) (periplasm)
   D-glucopyranose [periplasm] + H2O [periplasm] + ubiquinone-8 [cytosol] => D-gluconate [periplasm] + hydron [periplasm] + ubiquinol-8 [cytosol]
   Genes: GGCOJIHN_02614 or GGCOJIHN_01752

46. L-Lactate dehydrogenase (ubiquinone), EC 1.1.2.3
   (S)-lactate + ubiquinone-8 => pyruvate + ubiquinol-8  (cytosol)
   Genes: (GGCOJIHN_02401 and GGCOJIHN_02403 and GGCOJIHN_02402) or GGCOJIHN_03667

47. D-lactate dehydrogenase
   (R)-lactate + ubiquinone-8 => pyruvate + ubiquinol-8  (cytosol)
   Genes: GGCOJIHN_05412

48. quinol monooxygenase (Ubiquinol-8)
   2 dioxygen + ubiquinol-8 => 2 hydron + 2 superoxide + ubiquinone-8  (cytosol)
   Genes: GGCOJIHN_04259

49. succinate dehydrogenase (irreversible)
   ubiquinone-8 + succinate(2-) => fumarate(2-) + ubiquinol-8  (cytosol)
   Genes: GGCOJIHN_01950 and GGCOJIHN_01949 and GGCOJIHN_01948 and GGCOJIHN_01947

Genes: GGCOJIHN_05226, GGCOJIHN_05227, GGCOJIHN_05228, GGCOJIHN_03868, GGCOJIHN_01718, GGCOJIHN_01222, GGCOJIHN_01420, GGCOJIHN_02692, GGCOJIHN_03559, GGCOJIHN_00625, GGCOJIHN_00626, GGCOJIHN_00624, GGCOJIHN_00623, GGCOJIHN_01694, GGCOJIHN_01693, GGCOJIHN_01695, GGCOJIHN_02700, GGCOJIHN_02702, GGCOJIHN_03293, GGCOJIHN_03926, GGCOJIHN_03927, GGCOJIHN_00660, GGCOJIHN_00661, GGCOJIHN_01427, GGCOJIHN_01428, GGCOJIHN_05765, GGCOJIHN_05764, GGCOJIHN_03529, GGCOJIHN_03537, GGCOJIHN_03535, GGCOJIHN_03533, GGCOJIHN_03534, GGCOJIHN_03536, GGCOJIHN_03530, GGCOJIHN_03532, GGCOJIHN_03531, GGCOJIHN_02614, GGCOJIHN_01752, GGCOJIHN_01532, GGCOJIHN_01531, GGCOJIHN_01533, GGCOJIHN_04289, GGCOJIHN_04286, GGCOJIHN_04287, GGCOJIHN_04288, GGCOJIHN_01527, GGCOJIHN_01526, GGCOJIHN_01938, GGCOJIHN_01939, GGCOJIHN_01937, GGCOJIHN_02403, GGCOJIHN_02401, GGCOJIHN_02402, GGCOJIHN_03667, GGCOJIHN_04260, GGCOJIHN_04902, GGCOJIHN_05412, GGCOJIHN_04259, GGCOJIHN_04637, GGCOJIHN_04636, GGCOJIHN_04635, GGCOJIHN_04639, GGCOJIHN_04638, GGCOJIHN_04640, GGCOJIHN_02275, GGCOJIHN_02276, GGCOJIHN_02278, GGCOJIHN_02277, GGCOJIHN_01950, GGCOJIHN_01949, GGCOJIHN_01948, GGCOJIHN_01947, GGCOJIHN_04427, GGCOJIHN_05195, GGCOJIHN_05197, GGCOJIHN_05190, GGCOJIHN_05192, GGCOJIHN_05196, GGCOJIHN_05186, GGCOJIHN_05198, GGCOJIHN_05187, GGCOJIHN_05191, GGCOJIHN_05193, GGCOJIHN_05188, GGCOJIHN_05194, GGCOJIHN_05189, GGCOJIHN_02701, GGCOJIHN_02699, GGCOJIHN_03368, GGCOJIHN_03366, GGCOJIHN_03369, GGCOJIHN_00474, GGCOJIHN_00477, GGCOJIHN_00476